EMBL GEMs Corynebacterium ureicelerivorans IMMIB RIV 2301: Transport, Outer Membrane
Organism: Corynebacterium ureicelerivorans IMMIB RIV 2301
7 reactions.
The model file names no subsystems; reactions are grouped by the subsystem or pathway that their identifiers have in BiGG, VMH, KEGG or MetaCyc, so a group may be only a fragment of its pathway.

- 3-Oxoadipate [extracellular space] <=> 3-Oxoadipate [periplasm]. 3OXOADPt LPAREN ex RPAREN, no gene assigned.
- Fe-enterobactin [extracellular space] + H+ [periplasm] => H+ [cytosol] + Fe-enterobactin [periplasm]. Fe-enterobactin transport via ton system (extracellular), no gene assigned.
- 4-Hydroxyphenylacetate [extracellular space] <=> 4-Hydroxyphenylacetate [periplasm]. 4-hydroxyphenylacetate transport via diffusion (extracellular to periplasm), no gene assigned.
- Octadecanoate (n-C18:0) [extracellular space] => Octadecanoate (n-C18:0) [periplasm]. Octadecanoate transport via facilitated irreversible diffusion (extracellular to periplasm), no gene assigned.
- Octadecenoate (n-C18:1) [extracellular space] => Octadecenoate (n-C18:1) [periplasm]. Octadecenoate (n-C18:1) transport via facilitated irreversible diffusion (extracellular to periplasm), no gene assigned.
- Protoheme [periplasm] => Protoheme [extracellular space]. Protoheme transport irreversible out via diffusion (periplasm to extracellular), no gene assigned.
- H+ [periplasm] + Salmochelin-S4-Fe-III [extracellular space] => H+ [cytosol] + Salmochelin-S4-Fe-III [periplasm]. Salmochelin S4 Fe III transport via ton system extracellular, no gene assigned.